Results_151015_negative_control_0.25_iMM904_NADcorrected_1127_FTHFLm_g_m_n_c (tlawrence3/Tasmanian-Devil): Ubiquinone Biosynthesis
Organism: Saccharomyces cerevisiae S288C
5 reactions.
The model file names no subsystems; reactions are grouped by the subsystem or pathway that their identifiers have in BiGG, VMH, KEGG or MetaCyc, so a group may be only a fragment of its pathway.

1. 3  4 hydroxyphenyl  lactate formation (R_34HPLFM), EC 1.1.1.222, 1.1.1.237
   3 4 Hydroxyphenyl pyruvate → 3 4 Hydroxyphenyl lactate  (mitochondrion)

2. 4 hydroxycinnamate formation (R_T4HCINNMFM), EC 4.2.1.-
   3 4 Hydroxyphenyl lactate → trans 4 Hydroxycinnamate  (mitochondrion)

3. P coumaroyl CoA formation (R_COUCOAFm), EC 6.2.1.12
   trans 4 Hydroxycinnamate + Coenzyme_A → p coumaroyl CoA  (mitochondrion)

4. 4 hydroxybenzoyl CoA formation (R_4HBZCOAFm)
   Coenzyme_A + p coumaroyl CoA → 4 hydroxybenoyl CoA + Acetyl_CoA  (mitochondrion)

5. 4 hydroxybenzoate formation (R_4HBZFm), EC 3.1.2.23
   4 hydroxybenoyl CoA → 4_Hydroxybenzoate + Coenzyme_A  (mitochondrion)